One subsystem of Core_model_1_0_0_alpha (Subasree514/Flux_Simulations), a genome-scale metabolic model of an organism or community that the file does not name: 4 reactions.

reaction | equation | compartment | EC | gene rule | PMID
1.2.1.2-RXN:NIL | Formate + NAD → CARBON-DIOXIDE + NADH | mitochondrion | 1.2.1.2 | - | -
1.2.1.2-RXN:NIL | Formate + NAD → CARBON-DIOXIDE + NADH | plastid | 1.2.1.2 | - | -
FORMATETHFLIG-RXN:Formate--tetrahydrofolate ligase | ATP [plastid] + Formate [plastid] + Tetrahydrofolate [plastid] → 10-FORMYL-THF [plastid] + ADP [plastid] + Pi [cytoplasm] | several | 6.3.4.3 | - | -
METHYLENETHFDEHYDROG-NADP-RXN:Methylenetetrahydrofolate dehydrogenase (NADP+) | METHYLENE-THF + NADP → 5-10-METHENYL-THF + NADPH | cytoplasm | 1.5.1.5 | - | -

Subsystem: purine nucleobases degradation II (anaerobic)